KBase model GCF_000018665.1: Glycerolipid metabolism
Organism: Delftia acidovorans SPH-1
4 reactions and 14 genes.
The model file names no subsystems; reactions are grouped by the subsystem or pathway that their identifiers have in BiGG, VMH, KEGG or MetaCyc, so a group may be only a fragment of its pathway.

- ATP + Glycerol <=> ADP + H+ + Glycerol-3-phosphate in the cytosol. ATP:glycerol 3-phosphotransferase (EC 2.7.1.30), encoded by glpK and DACI_RS05685.
- NAD + Glycerol <=> NADH + H+ + D-Glyceraldehyde in the cytosol. Glycerol:NAD+ oxidoreductase (EC 1.1.1.-, 1.1.1.1, 1.1.1.21), encoded by DACI_RS00910 and DACI_RS29525 and DACI_RS24675 and DACI_RS01810 and DACI_RS17030 and adhP.
- H2O + NAD + D-Glyceraldehyde => NADH + 2 H+ + Glycerate in the cytosol. D-Glyceraldehyde:NAD+ oxidoreductase (EC 1.2.1.3), encoded by exaC and DACI_RS01670 and DACI_RS26305 and DACI_RS24665 and DACI_RS16865.
- ATP + Glycerone <=> ADP + H+ + Glycerone-phosphate in the cytosol. ATP:glycerone phosphotransferase (EC 2.7.1.29), encoded by dhaL.

Genes: glpK, DACI_RS05685, DACI_RS00910, DACI_RS29525, DACI_RS24675, DACI_RS01810, DACI_RS17030, adhP, dhaL, exaC, DACI_RS01670, DACI_RS26305, DACI_RS24665, DACI_RS16865